Organism: Escherichia coli
Category: Metabolic

Summary
Phospholipids are membrane components in E. coli. The major phospholipids of E. coli are phosphatidylethanolamine, phosphatidylglycerol and cardiolipin. All phospholipids contain sn-glycerol-3-phosphate esterified with fatty acids at the sn-1 and sn-2 positions. The reaction starts from a glycerone phosphate (dihydroxyacetone phosphate) produced in glycolysis. The glycerone phosphate is transformed to a sn-glycerol 3-phosphate (glycerol 3 phosphate) by NADPH driven glycerol-3-phosphate dehydrogenase. Sn-glycerol 3-phosphate is transformed to a 1-acyl-sn-glycerol 3-phosphate(1-oleyl-2-lyso-phosphatidate , 1-palmitoylglycerol 3-phosphate , 1-stearoyl-sn-glycerol 3-phosphate). This can be achieve by a sn-glycerol-3-phosphate 1-0-acyltransferase that interacts either with a long-chain acyl-CoA or with an acyl-[acp]. The 1-acyl-sn-glycerol 3-phosphate is transformed into a 1,2-diacyl-sn-glycerol 3-phosphate through a 1-acylglycerol-3-phosphate O-acyltransferase. This compound is then converted into a CPD-diacylglycerol through a CTP (phosphatidate cytididyltransferase. CPD-diacylglycerol can be transformed either to a L-1-phosphatidylserine or a L-1-phosphatidylglycerol-phosphate through a phosphatidylserine synthase or a phosphatidylglycerophosphate synthase respectively. The L-1-phosphatidylserine transforms into L-1-phosphatidylethanolamine through a phosphatidylserine decarboxylase, o the other hand L-1-phosphatidylglycerol-phosphate gets transformed into a L-1-phosphatidyl-glycerol through a phosphatidylglycerophosphatase. These 2 products combines produce a cardiolipin and a ethanolamine. The L-1 phosphatidyl-glycerol can also interact with cardiolipin synthase resulting in a glycerol and a cardiolipin.

Reactions among these elements
1. Dihydroxyacetone phosphate + Hydrogen Ion + NADPH => NADP + Glycerol 3-phosphate; enzyme: glycerol-3-phosphate dehydrogenase (aerobic) (gpsA)

Proteins
Glycerol-3-phosphate dehydrogenase [NAD(P)+] (gpsA, P0A6S7); Glycerol-3-phosphate acyltransferase (plsB, P0A7A7); 1-acyl-sn-glycerol-3-phosphate acyltransferase (plsC, P26647); Phosphatidate cytidylyltransferase (cdsA, P0ABG1); CDP-diacylglycerol--serine O-phosphatidyltransferase (pssA, P23830); Phosphatidylserine decarboxylase proenzyme (psd, P0A8K1); CDP-diacylglycerol--glycerol-3-phosphate 3-phosphatidyltransferase (pgsA, P0ABF8); Phosphatidylglycerophosphatase B (pgpB, P0A924); Phosphatidylglycerophosphatase A (pgpA, P18200); Cardiolipin synthase C (clsC, P75919)

Metabolites
Carbon dioxide; CDP-DG(20:1(13Z)/23:1(9Z)); Coenzyme A; Cytidine monophosphate; Cytidine triphosphate; DG(20:1(13Z)/23:1(9Z)/0:0); Dihydroxyacetone phosphate; Ethanolamine; Glycerol 3-phosphate; Hydrogen Ion; L-Serine; LysoPA(20:1(13Z)/0:0); NADP; NADPH; PG(20:1(13Z)/23:1(9Z)); PGP(20:1(13Z)/23:1(9Z)); Phosphate; Pyrophosphate; Water

References
PMID 26443744

Pathway: Phospholipid Biosynthesis CL(20:1(13Z)/23:1(9Z)/20:1(13Z)/23:1(9Z)) (PW755323)